Organism: Bos taurus
Category: Metabolic

## Summary
A triglyceride (TG, triacylglycerol, TAG, or triacylglyceride) is an ester derived from glycerol and three fatty acids. Triglycerides are the main constituents of body fat in humans and other animals, as well as vegetable fat. They are also present in the blood to enable the bidirectional transference of adipose fat and blood glucose from the liver, and are a major component of human skin oils (Wikipedia). De novo biosynthesis of triglycerides is also known as the phosphatidic acid pathway, and it is mainly associated with the liver and adipose tissue. All membrane-localized enzymes are coloured dark green in the image. First, dihydroxyacetone phosphate (or glycerone phosphate) from glycolysis is used by the cytosolic enzyme glycerol-3-phosphate dehydrogenase [NAD(+)] to synthesize sn-glycerol 3-phosphate. Second, the mitochondrial outer membrane enzyme glycerol-3-phosphate acyltransferase esterifies an acyl-group to the sn-1 position of sn-glycerol 3-phosphate to form 1-acyl-sn-glycerol 3-phosphate (lysophosphatidic acid or LPA). The next three steps are localized to the endoplasmic reticulum membrane. The enzyme 1-acyl-sn-glycerol-3-phosphate acyltransferase converts LPA into phosphatidic acid (1,2-diacyl-sn-glycerol 3-phosphate) by esterifying an acyl-group to the sn-2 position of the glycerol backbone. Next, magnesium-dependent phosphatidate phosphatase catalyzes the conversion of phosphatidic acid into diacylglycerol. Last, the enzyme diacylglycerol O-acyltransferase synthesizes triacylglycerol from diacylglycerol and a fatty acyl-CoA.

## Reactions and transport
1. NADH + Dihydroxyacetone phosphate + Hydrogen Ion => NAD + Glycerol 3-phosphate; catalysed by Glycerol-3-phosphate dehydrogenase [NAD(+)], cytoplasmic (GPD1)
2. Isoheneicosanoyl-CoA + Glycerol 3-phosphate => Coenzyme A + LPA(i-21:0/0:0); catalysed by Dihydroxyacetone phosphate acyltransferase (GNPAT)
3. Transport: LPA(i-21:0/0:0) [Mitochondrial Outer Membrane] => LPA(i-21:0/0:0) [Endoplasmic Reticulum Membrane]
4. LPA(i-21:0/0:0) + Pentadecanoyl-CoA => Coenzyme A + PA(i-21:0/15:0); catalysed by 1-acyl-sn-glycerol-3-phosphate acyltransferase alpha (AGPAT1)
5. Water + PA(i-21:0/15:0) => DG(i-21:0/15:0/0:0) + Phosphate; catalysed by Lipin 1 (LPIN1)
6. Isotetracosanoyl-CoA + DG(i-21:0/15:0/0:0) => Coenzyme A + TG(i-21:0/15:0/i-24:0); catalysed by Diacylglycerol O-acyltransferase 1 (DGAT1)

## Linked pathways
Glycolysis via Dihydroxyacetone phosphate

## Proteins
Glycerol-3-phosphate dehydrogenase [NAD(+)], cytoplasmic (GPD1, Q5EA88); Dihydroxyacetone phosphate acyltransferase (GNPAT, A4IF87); Lipin 1 (LPIN1, E1BPE8); Diacylglycerol O-acyltransferase 1 (DGAT1, Q8MK44); 1-acyl-sn-glycerol-3-phosphate acyltransferase alpha (AGPAT1, Q95JH2)

## Metabolites
Coenzyme A; DG(i-21:0/15:0/0:0); Dihydroxyacetone phosphate; Glycerol 3-phosphate; Hydrogen Ion; Isoheneicosanoyl-CoA; Isotetracosanoyl-CoA; LPA(i-21:0/0:0); NAD; NADH; PA(i-21:0/15:0); Pentadecanoyl-CoA; Phosphate; TG(i-21:0/15:0/i-24:0); Water

Pathway: De Novo Triacylglycerol Biosynthesis TG(i-21:0/15:0/i-24:0) (SMP0111345, PW112388)